One subsystem of Homo sapiens (RyanYip-Kat/scCompass), a genome-scale metabolic model of Homo sapiens: 6 reactions and 2 genes.

- H2O + Thiamine diphosphate → H+ + Phosphate + Thiamin monophosphate in the mitochondria. Thiamin pyrophosphatase, mitochondrial (EC 3.6.1, 3.6.1.-, 3.6.1.15), no gene assigned.
- H2O + Thiamine diphosphate → H+ + Phosphate + Thiamin monophosphate in the cytosol. Thiamin pyrophosphatase (EC 3.6.1, 3.6.1.-, 3.6.1.15), no gene assigned.
- H2O + Thiamin monophosphate → Phosphate + Thiamin in the cytosol. Thiamin phosphatase (EC 3.1.3.2), no gene assigned.
- ATP + Thiamin → AMP + H+ + Thiamine diphosphate in the cytosol. Thiamine diphosphokinase (EC 2.7.6.2), encoded by TPK1.
- ATP + Thiamine diphosphate → ADP + Thiamin triphosphate in the cytosol. Thiamine diphosphate kinase (EC 2.7.4.15, 2.7.6.2), no gene assigned.
- H2O + Thiamin triphosphate → H+ + Phosphate + Thiamine diphosphate in the cytosol. Thiamine-triphosphatase (EC 3.6.1.28), encoded by THTPA.

Subsystem: Thiamine Metabolism